196620.5 (emmamglass/PATHGENN): D-Glutamine and D-glutamate metabolism
Organism: Staphylococcus aureus subsp. aureus MW2
3 reactions and 4 genes.
The model file names no subsystems; reactions are grouped by the subsystem or pathway that their identifiers have in BiGG, VMH, KEGG or MetaCyc, so a group may be only a fragment of its pathway.
Identifiers like metz:METMT2_0819 are KEGG genes, often of other species, which seem to stand in for this genome's matching genes.

reaction | equation | compartment | EC | gene rule | PMID
UDP-N-acetylmuramate:L-alanine ligase (ADP-forming) | ATP + L-Alanine + UDP-MurNAc => UDP-N-acetylmuramoyl-L-alanine + ADP + Phosphate + H+ | cytosol | 6.3.2.8 | metz:METMT2_0819 or sau:SA1561 | -
UDP-N-acetylmuramoyl-L-alanine:D-glutamate ligase(ADP-forming) | UDP-N-acetylmuramoyl-L-alanine + ATP + D-Glutamate => UDP-N-acetylmuramoyl-L-alanyl-D-glutamate + ADP + Phosphate + H+ | cytosol | 6.3.2.9 | sam:MW1066 | -
Glutamate Racemase | L-Glutamate <=> D-Glutamate | cytosol | 5.1.1.3 | sau:SA0997 | -